One subsystem of 1496.2544.PATRIC.KEGGprot.bhi (csbl/cdifficile_diet_interactions), a genome-scale metabolic model of an organism or community that the file does not name: 20 reactions and 32 genes.
The model file names no subsystems; reactions are grouped by the subsystem or pathway that their identifiers have in BiGG, VMH, KEGG or MetaCyc, so a group may be only a fragment of its pathway.
The model names genes by KEGG entries, such as hsw:Hsw_PA0101. These are probably homologs, not this organism's own genes.

1. ATP:L-homoserine O-phosphotransferase, EC 2.7.1.39
   L-Homoserine + ATP => O-Phospho-L-homoserine + ADP + H+  (cytosol)
   Genes: hsw:Hsw_PA0101 or cdc:CD196_1983

2. O-Phospho-L-homoserine phospho-lyase (adding water), EC 4.2.3.1, 4.2.99.2
   H2O + O-Phospho-L-homoserine => L-Threonine + Phosphate  (cytosol)
   Genes: bcg:BCG9842_B3356 or cdc:CD196_1982

3. L-Threonine:NAD+ oxidoreductase, EC 1.1.1.103
   NAD + L-Threonine <=> L-2-Amino-acetoacetate + NADH + H+  (cytosol)
   Genes: fek:C1H87_02770

4. Threonine Aldolase, EC 4.1.2.5
   L-Threonine <=> Glycine + Acetaldehyde  (cytosol)
   Genes: cdc:CD196_2431

5. 5,10-Methylenetetrahydrofolate:glycine hydroxymethyltransferase, EC 2.1.2.1
   L-Serine + Tetrahydrofolate <=> H2O + Glycine + 5-10-Methylenetetrahydrofolate  (cytosol)
   Genes: cdf:CD630_28340 or cdc:CD196_2568

6. Glycine Transaminase, EC 2.6.1.4, 2.6.1.44
   L-Glutamate + Glyoxalate <=> 2-Oxoglutarate + Glycine  (cytosol)
   Genes: pcl:Pcal_1612 or cex:CSE_12940

7. L-2,4-diaminobutyrate:2-oxoglutarate 4-aminotransferase, EC 2.6.1.-, 2.6.1.76
   L-Glutamate + L-Aspartate4-semialdehyde <=> L-2,4-Diaminobutyrate + 2-Oxoglutarate  (cytosol)
   Genes: pbh:AAW51_2718

8. Serine--Glyoxylate Aminotransferase, EC 2.6.1.45
   Glyoxalate + L-Serine <=> Hydroxypyruvate + Glycine  (cytosol)
   Genes: pcl:Pcal_1612 or cex:CSE_12940

9. Rxn0-5234.M.Chlamyexp.L-Allo-Threonine, EC 4.1.2.48, 4.1.2.49, 4.1.2.5
   L-Allothreonine <=> Glycine + Acetaldehyde  (cytosol)
   Genes: cdc:CD196_2431

10. Serine--Pyruvate Aminotransferase, EC 2.6.1.51
   Pyruvate + L-Serine <=> L-Alanine + Hydroxypyruvate  (cytosol)
   Genes: pcl:Pcal_1612 or cex:CSE_12940

11. D-Serine Ammonia-Lyase, EC 4.3.1.18
   D-Serine => NH3 + Pyruvate  (cytosol)
   Genes: ppr:PBPRA1270

12. Phosphoglycerate Dehydrogenase, EC 1.1.1.95
   3-Phosphoglycerate + NAD <=> 3-Phosphonooxypyruvate + NADH + H+  (cytosol)
   Genes: cdf:CD630_09950 or lku:APS55_04210

13. R09800, EC 3.5.4.44
   Ectoine + H2O <=> (2S)-2-acetamido-4-aminobutanoate  (cytosol)
   Genes: bco:Bcell_3360 or amt:Amet_1194 or keb:GXN75_13265 or bkw:BkAM31D_11445

14. Homoserine Dehydrogenase, EC 1.1.1.3
   NAD + L-Homoserine <=> L-Aspartate4-semialdehyde + NADH + H+  (cytosol)
   Genes: cdc:CD196_1025 or cfu:CFU_2457 or cdc:CD196_1502

15. Homoserine Dehydrogenase, EC 1.1.1.3
   NADP + L-Homoserine <=> NADPH + H+ + L-Aspartate4-semialdehyde  (cytosol)
   Genes: cdc:CD196_1025 or cfu:CFU_2457 or cdc:CD196_1502

16. Aspartate-Semialdehyde Dehydrogenase, EC 1.2.1.11
   4-Phospho-L-aspartate + NADPH + H+ <=> NADP + Phosphate + L-Aspartate4-semialdehyde  (cytosol)
   Genes: kci:CKCE_0405 or cdf:CD630_32240

17. Creatine amidinohydrolase, EC 3.5.3.3
   Creatine + H2O => Sarcosine + Urea  (cytosol)
   Genes: cfn:CFAL_02435 or apm:HIMB5_00002710 or mamo:A6B35_32655

18. L-O-Phosphoserine phosphohydrolase, EC 3.1.3.3
   phosphoserine + H2O => Phosphate + L-Serine  (cytosol)
   Genes: pdc:CDIF630_02014 or fpl:Ferp_0598

19. L-Serine Ammonia-Lyase, EC 4.2.1.13, 4.3.1.17, 4.3.1.19
   L-Serine => NH3 + Pyruvate  (cytosol)
   Genes: cdf:CD630_25140 or cdf:CD630_32220

20. Aspartate Kinase, EC 2.7.2.4
   ATP + L-Aspartate <=> ADP + 4-Phospho-L-aspartate  (cytosol)
   Genes: cdf:CD630_20540 or cdc:CD196_1185

Genes: hsw:Hsw_PA0101, cdc:CD196_1983, ppr:PBPRA1270, cdf:CD630_25140, cdf:CD630_32220, cdf:CD630_09950, lku:APS55_04210, bcg:BCG9842_B3356, cdc:CD196_1982, bco:Bcell_3360, amt:Amet_1194, keb:GXN75_13265, bkw:BkAM31D_11445, cdc:CD196_1025, cfu:CFU_2457, cdc:CD196_1502, kci:CKCE_0405, cdf:CD630_32240, cfn:CFAL_02435, apm:HIMB5_00002710, mamo:A6B35_32655, cdf:CD630_28340, cdc:CD196_2568, pcl:Pcal_1612, cex:CSE_12940, fek:C1H87_02770, pdc:CDIF630_02014, fpl:Ferp_0598, pbh:AAW51_2718, cdf:CD630_20540, cdc:CD196_1185, cdc:CD196_2431

Subsystem: Glycine, serine and threonine metabolism